L_lactis_3A (DriesClose/Validation-PaRMMoSaHN): GDP-glucose biosynthesis
Organism: an organism or community that the file does not name
8 reactions and 2 genes.

- D-Glucose + ATP → H+ + ADP + D-glucose-6-phosphate in the cytosol. ATP:D-glucose 6-phosphotransferase (EC 2.7.1.1, 2.7.1.2), encoded by EABAIN_11245.
- Glucose-1-phosphate ⇌ D-glucose-6-phosphate in the cytosol. alpha-D-Glucose 1-phosphate 1,6-phosphomutase (EC 5.4.2.2, 2.7.5.1), no gene assigned.
- Ribose 1-phosphate ⇌ ribose-5-phosphate in the cytosol. D-Ribose 1,5-phosphomutase (EC 5.4.2.7, 2.7.5.6), encoded by EABAIN_05320.
- beta-D-Glucose + ATP → H+ + ADP + beta-D-Glucose 6-phosphate in the cytosol. ATP:beta-D-glucose 6-phosphotransferase (EC 2.7.1.1, 2.7.1.2), encoded by EABAIN_11245.
- Glucose-1-phosphate ⇌ beta-D-Glucose 6-phosphate in the cytosol. alpha-D-glucose 1,6-phosphomutase (EC 5.4.2.2, 2.7.5.1), no gene assigned.
- alpha-D-Hexose 1-phosphate ⇌ alpha-D-Hexose 6-phosphate in the cytosol. alpha-D-Hexose 1-phosphate 1,6-phosphomutase (EC 5.4.2.2, 2.7.5.1), no gene assigned.
- Ribose 1-phosphate ⇌ alpha-D-Ribose 5-phosphate in the cytosol. D-Ribose 1,5-phosphomutase (EC 5.4.2.7, 2.7.5.6), encoded by EABAIN_05320.
- ATP + ALPHA-D-GLUCOSE → H+ + ADP + 6-O-phosphonato-alpha-D-glucopyranose in the cytosol. ATP:alpha-D-glucose 6-phosphotransferase (EC 2.7.1.1, 2.7.1.2), encoded by EABAIN_11245.

Genes: EABAIN_11245, EABAIN_05320